One subsystem of 470565.129 (emmamglass/ProbioticsAndWomensHealth), a genome-scale metabolic model of Prevotella histicola: 12 reactions and 19 genes.
The model file names no subsystems; reactions are grouped by the subsystem or pathway that their identifiers have in BiGG, VMH, KEGG or MetaCyc, so a group may be only a fragment of its pathway.
Identifiers like boa:Bovatus_01321 are KEGG genes, often of other species, which seem to stand in for this genome's matching genes.

- D-Glucoside + H2O ⇌ ROH + D-Glucose in the cytosol. D-Glucoside glucohydrolase (EC 3.2.1.21), encoded by boa:Bovatus_01321 or pary:A4V02_09075.
- H2O + TRHL ⇌ 2 D-Glucose in the cytosol. Alpha,Alpha-Trehalase (Vacuolar) (EC 3.2.1.28), encoded by pdn:HMPREF9137_0991.
- CELB + H2O ⇌ 2 beta-D-Glucose in the cytosol. Cellobiose Glucohydrolase (EC 3.2.1.21), encoded by boa:Bovatus_01321 or pary:A4V02_09075.
- Maltose ⇌ TRHL in the cytosol. Maltose alpha-D-glucosylmutase (EC 5.4.99.16), encoded by pdn:HMPREF9137_0421 or pdn:HMPREF9137_1000.
- Amylose + Glucose-1-phosphate ⇌ Phosphate + Starch in the cytosol. 1,4-alpha-D-Glucan:orthophosphate alpha-D-glucosyltransferase (EC 2.4.1.1), encoded by pdn:HMPREF9137_0724 or pmz:HMPREF0659_A6343 or ttz:FHG85_03040 or pje:CRM71_00670.
- H2O + Maltose ⇌ 2 ALPHA-D-GLUCOSE in the cytosol. maltose glucohydrolase (EC 3.2.1.20), encoded by pdn:HMPREF9137_0994 or pje:CRM71_08340 or pmz:HMPREF0659_A6410.
- H2O + Sucrose ⇌ FRUCTOSE + ALPHA-D-GLUCOSE in the cytosol. R06088 (EC 3.2.1.20, 3.2.1.26, 3.2.1.48), encoded by pdn:HMPREF9137_0994 or pje:CRM71_08340 or pmz:HMPREF0659_A6410 or pdn:HMPREF9137_0671.
- ATP + FRUCTOSE ⇌ ADP + H+ + 6-O-phosphonato-beta-D-fructofuranose in the cytosol. Hexokinase (EC 2.7.1.1, 2.7.1.4), encoded by pfus:ADJ77_05985 or pdn:HMPREF9137_0674.
- beta-D-Glucose 1-phosphate ⇌ beta-D-Glucose 6-phosphate in the cytosol. beta-D-Glucose 1-phosphate 1,6-phosphomutase (EC 5.4.2.6), encoded by peo:AS203_06720 or pmz:HMPREF0659_A6043.
- ATP + Glucose-1-phosphate → ADPglucose + PPi in the cytosol. Adenosine Diphosphate Glucose Pyrophosphorylase (EC 2.7.7.27), encoded by psez:HME7025_01977.
- 6-Phosphosucrose + H2O ⇌ D-glucose-6-phosphate + D-Fructose in the cytosol. Beta-Fructofuranosidase (EC 3.2.1.26), encoded by pdn:HMPREF9137_0671.
- H+ + UDPglucuronate → UDP-xylose + CO2 in the cytosol. Udp-Glucuronate Decarboxylase (EC 4.1.1.35), encoded by pfus:ADJ77_05215.

Genes: boa:Bovatus_01321, pary:A4V02_09075, pdn:HMPREF9137_0421, pdn:HMPREF9137_1000, pdn:HMPREF9137_0724, pmz:HMPREF0659_A6343, ttz:FHG85_03040, pje:CRM71_00670, pdn:HMPREF9137_0994, pje:CRM71_08340, pmz:HMPREF0659_A6410, pdn:HMPREF9137_0671, peo:AS203_06720, pmz:HMPREF0659_A6043, pdn:HMPREF9137_0991, psez:HME7025_01977, pfus:ADJ77_05985, pdn:HMPREF9137_0674, pfus:ADJ77_05215

Subsystem: Starch and sucrose metabolism